Inositol phosphate metabolism in an organism or community that the file does not name
Subsystem of Nmeningitidis (ParkinsonLab/Architect), a genome-scale metabolic model of an organism or community that the file does not name. It holds 4 reactions and 3 genes.

reaction | equation | compartment | EC | gene rule | PMID
D-glyceraldehyde-3-phosphate aldose-ketose-isomerase | D-Glyceraldehyde 3-phosphate; (2R)-2-Hydroxy-3-(phosphonooxy)-propanal; Glyceraldehyde 3-phosphate <=> Glycerone phosphate; Dihydroxyacetone phosphate; 3-Hydroxy-2-oxopropyl phosphate | cytosol | 5.3.1.1 | AAF42221_pep_chromosome_ASM880v1_Chromosome_1990609_1991382_1_gene_NMB1887_transcript_AAF42221_gene_biotype_protein_coding_transcript_biotype_protein_coding_gene_symbol_tpiA_description_triosephosphate_isomerase | -
1D-myo-inositol 1-phosphate phosphohydrolase | Inositol 1-phosphate; myo-Inositol 1-phosphate; 1D-myo-Inositol 1-phosphate; D-myo-Inositol 1-phosphate; 1D-myo-Inositol 1-monophosphate + H2O; Water <=> myo-Inositol; D-myo-Inositol; 1D-myo-Inositol; L-myo-Inositol; 1L-myo-Inositol; meso-Inositol; Inositol; Dambose; Cyclohexitol; Meat sugar; Bios I + Orthophosphate; Phosphate; Phosphoric acid; Orthophosphoric acid | cytosol | 3.1.3.25 | AAF42253_pep_chromosome_ASM880v1_Chromosome_2022019_2022714__1_gene_NMB1924_transcript_AAF42253_gene_biotype_protein_coding_transcript_biotype_protein_coding_description_inositol_monophosphatase_family_protein or AAF41721_pep_chromosome_ASM880v1_Chromosome_1370039_1370824__1_gene_NMB1347_transcript_AAF41721_gene_biotype_protein_coding_transcript_biotype_protein_coding_gene_symbol_suhB_description_extragenic_suppressor_protein_SuhB | -
1D-myo-inositol 4-phosphate phosphohydrolase | myo-Inositol 4-phosphate; D-myo-Inositol 4-phosphate; 1D-myo-Inositol 4-phosphate; 1D-myo-Inositol 4-monophosphate; Inositol 4-phosphate + H2O; Water <=> myo-Inositol; D-myo-Inositol; 1D-myo-Inositol; L-myo-Inositol; 1L-myo-Inositol; meso-Inositol; Inositol; Dambose; Cyclohexitol; Meat sugar; Bios I + Orthophosphate; Phosphate; Phosphoric acid; Orthophosphoric acid | cytosol | 3.1.3.25 | AAF42253_pep_chromosome_ASM880v1_Chromosome_2022019_2022714__1_gene_NMB1924_transcript_AAF42253_gene_biotype_protein_coding_transcript_biotype_protein_coding_description_inositol_monophosphatase_family_protein or AAF41721_pep_chromosome_ASM880v1_Chromosome_1370039_1370824__1_gene_NMB1347_transcript_AAF41721_gene_biotype_protein_coding_transcript_biotype_protein_coding_gene_symbol_suhB_description_extragenic_suppressor_protein_SuhB | -
1D-myo-inositol 3-phosphate phosphohydrolase | 1D-myo-Inositol 3-phosphate; D-myo-Inositol 3-phosphate; myo-Inositol 3-phosphate; Inositol 3-phosphate; 1D-myo-Inositol 3-monophosphate; D-myo-Inositol 3-monophosphate; myo-Inositol 3-monophosphate; Inositol 3-monophosphate; 1L-myo-Inositol 1-phosphate; L-myo-Inositol 1-phosphate + H2O; Water <=> myo-Inositol; D-myo-Inositol; 1D-myo-Inositol; L-myo-Inositol; 1L-myo-Inositol; meso-Inositol; Inositol; Dambose; Cyclohexitol; Meat sugar; Bios I + Orthophosphate; Phosphate; Phosphoric acid; Orthophosphoric acid | cytosol | 3.1.3.25 | AAF42253_pep_chromosome_ASM880v1_Chromosome_2022019_2022714__1_gene_NMB1924_transcript_AAF42253_gene_biotype_protein_coding_transcript_biotype_protein_coding_description_inositol_monophosphatase_family_protein or AAF41721_pep_chromosome_ASM880v1_Chromosome_1370039_1370824__1_gene_NMB1347_transcript_AAF41721_gene_biotype_protein_coding_transcript_biotype_protein_coding_gene_symbol_suhB_description_extragenic_suppressor_protein_SuhB | -